Pathway: Aminoacyl-tRNA biosynthesis - Paenibacillus sp. YPG26
KEGG pathway payg00970
Organism: Paenibacillus sp. YPG26 (Prokaryotes > Bacteria > Bacilli > Paenibacillus)
Projected from a reference pathway through KEGG orthologs, so not all of it need apply to this organism.
Only part of this genome's gene assignments is listed here.
Class: Genetic Information Processing > Translation

Reactions:
* L-Tyrosine => L-Tyrosyl-tRNA(Tyr). ATP + L-Tyrosine + tRNA(Tyr) <=> AMP + Diphosphate + L-Tyrosyl-tRNA(Tyr) (R02918, EC 6.1.1.1). Catalysed by tyrosyl-tRNA synthetase: tyrS (LDO05_07425).
* L-Arginine => L-Arginyl-tRNA(Arg). ATP + L-Arginine + tRNA(Arg) <=> AMP + Diphosphate + L-Arginyl-tRNA(Arg) (R03646, EC 6.1.1.19). Catalysed by arginyl-tRNA synthetase: argS (LDO05_00815).
* L-Asparagine => L-Asparaginyl-tRNA(Asn). ATP + L-Asparagine + tRNA(Asn) <=> AMP + Diphosphate + L-Asparaginyl-tRNA(Asn) (R03648, EC 6.1.1.22). Catalysed by asparaginyl-tRNA synthetase: asnS (LDO05_08700).
* L-Asparaginyl-tRNA(Asn) => L-Aspartyl-tRNA(Asn). L-Asparaginyl-tRNA(Asn) + L-Glutamate + Orthophosphate + ADP <=> L-Aspartyl-tRNA(Asn) + L-Glutamine + ATP + H2O (R04212, EC 6.3.5.6). Catalysed by aspartyl-tRNA(Asn)/glutamyl-tRNA(Gln) amidotransferase subunit A: gatA (LDO05_15180); aspartyl-tRNA(Asn)/glutamyl-tRNA(Gln) amidotransferase subunit B: gatB (LDO05_15175); aspartyl-tRNA(Asn)/glutamyl-tRNA(Gln) amidotransferase subunit C: gatC (LDO05_15185).
* L-Cysteine => L-Cysteinyl-tRNA(Cys). ATP + L-Cysteine + tRNA(Cys) <=> AMP + Diphosphate + L-Cysteinyl-tRNA(Cys) (R03650, EC 6.1.1.16). Catalysed by cysteinyl-tRNA synthetase: cysS (LDO05_16205).
* L-Glutamate => L-Glutamyl-tRNA(Gln). ATP + L-Glutamate + tRNA(Gln) <=> AMP + Diphosphate + L-Glutamyl-tRNA(Gln) (R03651, EC 6.1.1.24). Catalysed by nondiscriminating glutamyl-tRNA synthetase: gltX (LDO05_16215).
* Glutaminyl-tRNA => L-Glutamyl-tRNA(Gln). Glutaminyl-tRNA + L-Glutamate + Orthophosphate + ADP <=> L-Glutamyl-tRNA(Gln) + L-Glutamine + ATP + H2O (R03905, EC 6.3.5.7). Catalysed by aspartyl-tRNA(Asn)/glutamyl-tRNA(Gln) amidotransferase subunit A: gatA; aspartyl-tRNA(Asn)/glutamyl-tRNA(Gln) amidotransferase subunit B: gatB; aspartyl-tRNA(Asn)/glutamyl-tRNA(Gln) amidotransferase subunit C: gatC.
* Glycine => Glycyl-tRNA(Gly). ATP + Glycine + tRNA(Gly) <=> AMP + Diphosphate + Glycyl-tRNA(Gly) (R03654, EC 6.1.1.14). Catalysed by glycyl-tRNA synthetase alpha chain: glyQ (LDO05_06715); glycyl-tRNA synthetase beta chain: glyS (LDO05_06720).
* L-Histidine => L-Histidyl-tRNA(His). ATP + L-Histidine + tRNA(His) <=> AMP + Diphosphate + L-Histidyl-tRNA(His) (R03655, EC 6.1.1.21). Catalysed by histidyl-tRNA synthetase: hisS (LDO05_05810).
* L-Isoleucine => L-Isoleucyl-tRNA(Ile). ATP + L-Isoleucine + tRNA(Ile) <=> AMP + Diphosphate + L-Isoleucyl-tRNA(Ile) (R03656, EC 6.1.1.5). Catalysed by isoleucyl-tRNA synthetase: ileS (LDO05_07040).
* L-Leucine => L-Leucyl-tRNA. ATP + L-Leucine + tRNA(Leu) <=> AMP + Diphosphate + L-Leucyl-tRNA (R03657, EC 6.1.1.4). Catalysed by leucyl-tRNA synthetase: leuS (LDO05_06465).
* L-Lysine => L-Lysyl-tRNA. ATP + L-Lysine + tRNA(Lys) <=> AMP + Diphosphate + L-Lysyl-tRNA (R03658, EC 6.1.1.6). Catalysed by lysyl-tRNA synthetase, class II: lysS (LDO05_00370).
* L-Methionyl-tRNA + 10-Formyltetrahydrofolate <=> Tetrahydrofolate + N-Formylmethionyl-tRNA (R03940, EC 2.1.2.9). Catalysed by methionyl-tRNA formyltransferase: fmt (LDO05_07580).
* L-Phenylalanine => L-Phenylalanyl-tRNA(Phe). ATP + L-Phenylalanine + tRNA(Phe) <=> AMP + Diphosphate + L-Phenylalanyl-tRNA(Phe) (R03660, EC 6.1.1.20). Catalysed by phenylalanyl-tRNA synthetase alpha chain: pheS (LDO05_05090); phenylalanyl-tRNA synthetase beta chain: pheT (LDO05_05095).
* L-Proline => L-Prolyl-tRNA(Pro). ATP + L-Proline + tRNA(Pro) <=> AMP + Diphosphate + L-Prolyl-tRNA(Pro) (R03661, EC 6.1.1.15). Catalysed by prolyl-tRNA synthetase: LDO05_04905.
* L-Serine => L-Seryl-tRNA(Ser). ATP + L-Serine + tRNA(Ser) <=> AMP + Diphosphate + L-Seryl-tRNA(Ser) (R03662, EC 6.1.1.11). Catalysed by seryl-tRNA synthetase: serS (LDO05_00420), serS (LDO05_13075).
* L-Threonine => L-Threonyl-tRNA(Thr). ATP + L-Threonine + tRNA(Thr) <=> AMP + Diphosphate + L-Threonyl-tRNA(Thr) (R03663, EC 6.1.1.3). Catalysed by threonyl-tRNA synthetase: thrS (LDO05_14215), thrS (LDO05_15610).
* L-Tryptophan => L-Tryptophanyl-tRNA(Trp). ATP + L-Tryptophan + tRNA(Trp) <=> AMP + Diphosphate + L-Tryptophanyl-tRNA(Trp) (R03664, EC 6.1.1.2). Catalysed by tryptophanyl-tRNA synthetase: trpS (LDO05_14845).
* L-Aspartate => L-Aspartyl-tRNA(Asp). tRNA(Asp) + L-Aspartate + ATP <=> L-Aspartyl-tRNA(Asp) + Diphosphate + AMP (R05577, EC 6.1.1.12). Catalysed by aspartyl-tRNA synthetase: aspS (LDO05_05815).
* L-Glutamate => L-Glutamyl-tRNA(Glu). tRNA(Glu) + L-Glutamate + ATP <=> L-Glutamyl-tRNA(Glu) + Diphosphate + AMP (R05578, EC 6.1.1.24). Catalysed by nondiscriminating glutamyl-tRNA synthetase: gltX.
* L-Serine => L-Seryl-tRNA(Sec). ATP + L-Serine + tRNA(Sec) <=> AMP + Diphosphate + L-Seryl-tRNA(Sec) (R08218, EC 6.1.1.11). Catalysed by seryl-tRNA synthetase: serS.
